A KEGG organism pathway
Organism: Kosakonia sp. CCTCC M2018092 (Prokaryotes > Bacteria > Enterobacteria > Kosakonia) (part 2 of 9)
Projected from a reference pathway through KEGG orthologs, so not all of it need apply to this organism.

## Reaction sequence 6
Step 2: D-Glucono-1,5-lactone 6-phosphate <=> 6-Phospho-D-gluconate. D-Glucono-1,5-lactone 6-phosphate + H2O <=> 6-Phospho-D-gluconate (R02035, EC 3.1.1.31). Catalysed by 6-phosphogluconolactonase: EH164_15475.
Step 3: 6-Phospho-D-gluconate <=> D-Ribulose 5-phosphate. 6-Phospho-D-gluconate + NADP+ <=> D-Ribulose 5-phosphate + CO2 + NADPH + H+ (R01528, EC 1.1.1.44). Catalysed by 6-phosphogluconate dehydrogenase: gndA (EH164_08170). Alternatively: 6-Phospho-D-gluconate + NAD+ <=> D-Ribulose 5-phosphate + CO2 + NADH + H+ (R10221, EC 1.1.1.343). Catalysed by 6-phosphogluconate dehydrogenase: gndA.
Step 4: D-Ribulose 5-phosphate <=> D-Xylulose 5-phosphate (R01529, EC 5.1.3.1). Catalysed by ribulose-phosphate 3-epimerase: EH164_01655.
Step 5: From the product of step 3: D-Ribulose 5-phosphate <=> D-Ribose 5-phosphate. D-Ribose 5-phosphate <=> D-Ribulose 5-phosphate (R01056, EC 5.3.1.6). Catalysed by ribose 5-phosphate isomerase A: rpiA (EH164_03590).
Step 6: D-Ribose 5-phosphate + D-Xylulose 5-phosphate <=> Sedoheptulose 7-phosphate + D-Glyceraldehyde 3-phosphate. Sedoheptulose 7-phosphate + D-Glyceraldehyde 3-phosphate <=> D-Ribose 5-phosphate + D-Xylulose 5-phosphate (R01641, EC 2.2.1.1). Catalysed by transketolase: tkt (EH164_03545), tkt (EH164_06155), EH164_08765, EH164_08770.
Step 7: Sedoheptulose 7-phosphate + D-Glyceraldehyde 3-phosphate <=> D-Erythrose 4-phosphate + D-Fructose 6-phosphate (R08575, EC 2.2.1.2). Catalysed by transaldolase: tal (EH164_06160), tal (EH164_18885).
Step 8: D-Erythrose 4-phosphate + D-Xylulose 5-phosphate <=> D-Fructose 6-phosphate + D-Glyceraldehyde 3-phosphate. D-Fructose 6-phosphate + D-Glyceraldehyde 3-phosphate <=> D-Erythrose 4-phosphate + D-Xylulose 5-phosphate (R01067, EC 2.2.1.1). Catalysed by transketolase: tkt, EH164_08765, EH164_08770.
Step 9: D-Fructose 6-phosphate <=> alpha-D-Glucose 6-phosphate. alpha-D-Glucose 6-phosphate <=> D-Fructose 6-phosphate (R13199, EC 5.3.1.9). Catalysed by glucose-6-phosphate isomerase: EH164_20875.
Step 10: alpha-D-Glucose 6-phosphate <=> beta-D-Glucose 6-phosphate (R02739, EC 5.1.3.15, 5.3.1.9). Catalysed by glucose-6-phosphate 1-epimerase: EH164_13085; glucose-6-phosphate isomerase: EH164_20875.

## Reaction sequence 7
Step 1: L-Glutamate <=> L-Glutamyl-tRNA(Glu). tRNA(Glu) + L-Glutamate + ATP <=> L-Glutamyl-tRNA(Glu) + Diphosphate + AMP (R05578, EC 6.1.1.17). Catalysed by glutamyl-tRNA synthetase: EH164_06315.
Step 2: L-Glutamyl-tRNA(Glu) <=> (S)-4-Amino-5-oxopentanoate. L-Glutamyl-tRNA(Glu) + NADPH + H+ <=> (S)-4-Amino-5-oxopentanoate + tRNA(Glu) + NADP+ (R04109, EC 1.2.1.70). Catalysed by glutamyl-tRNA reductase: EH164_10455.
Step 3: (S)-4-Amino-5-oxopentanoate <=> 5-Aminolevulinate. 5-Aminolevulinate <=> (S)-4-Amino-5-oxopentanoate (R02272, EC 5.4.3.8). Catalysed by glutamate-1-semialdehyde 2,1-aminomutase: hemL (EH164_18280).
Step 4: 5-Aminolevulinate <=> Porphobilinogen. 2 5-Aminolevulinate <=> Porphobilinogen + 2 H2O (R00036, EC 4.2.1.24). Catalysed by porphobilinogen synthase: EH164_17420.
Step 5: Porphobilinogen <=> Hydroxymethylbilane. 4 Porphobilinogen + H2O <=> Hydroxymethylbilane + 4 Ammonia (R00084, EC 2.5.1.61). Catalysed by hydroxymethylbilane synthase: EH164_21465.
Step 6: Hydroxymethylbilane <=> Uroporphyrinogen III. Hydroxymethylbilane <=> Uroporphyrinogen III + H2O (R03165, EC 4.2.1.75). Catalysed by uroporphyrinogen-III synthase: EH164_21470.
Step 7: Uroporphyrinogen III <=> Coproporphyrinogen III. Uroporphyrinogen III <=> Coproporphyrinogen III + 4 CO2 (R03197, EC 4.1.1.37). Catalysed by uroporphyrinogen decarboxylase: EH164_21050.
Step 8: Coproporphyrinogen III <=> Protoporphyrinogen IX. Coproporphyrinogen III + Oxygen <=> Protoporphyrinogen IX + 2 CO2 + 2 H2O (R03220, EC 1.3.3.3). Catalysed by coproporphyrinogen III oxidase: EH164_06170. Alternatively: Coproporphyrinogen III + 2 S-Adenosyl-L-methionine <=> Protoporphyrinogen IX + 2 CO2 + 2 L-Methionine + 2 5'-Deoxyadenosine (R06895, EC 1.3.98.3). Catalysed by oxygen-independent coproporphyrinogen III oxidase: EH164_06835, hemN (EH164_22110).
Step 9: Protoporphyrinogen IX <=> Protoporphyrin. Protoporphyrinogen IX + 3 Quinone <=> Protoporphyrin + 3 Hydroquinone (R09489, EC 1.3.5.3). Catalysed by menaquinone-dependent protoporphyrinogen oxidase: EH164_21225. Alternatively: Protoporphyrinogen IX + 3 Acceptor <=> Protoporphyrin + 3 Reduced acceptor (R12605, EC 1.3.99.-). Catalysed by protoporphyrinogen IX oxidase: EH164_12480.
Step 10: Protoporphyrin <=> Heme. Protoporphyrin + Fe2+ <=> Heme + 2 H+ (R00310, EC 4.98.1.1). Catalysed by protoporphyrin/coproporphyrin ferrochelatase: EH164_16655.

## Reaction sequence 8
Step 1: Pyruvate <=> (S)-2-Acetolactate. (S)-2-Acetolactate + CO2 <=> 2 Pyruvate (R00226, EC 2.2.1.6). Catalysed by acetolactate synthase I/II/III large subunit: EH164_00135, alsS (EH164_03240), EH164_18630, EH164_21655; acetolactate synthase I/III small subunit: EH164_00140, ilvN (EH164_18625); acetolactate synthase II small subunit: EH164_21650.
Step 2: (S)-2-Acetolactate <=> 3-Hydroxy-3-methyl-2-oxobutanoic acid (R05071, EC 1.1.1.86). Catalysed by ketol-acid reductoisomerase: EH164_21625.
Step 3: 3-Hydroxy-3-methyl-2-oxobutanoic acid => (R)-2,3-Dihydroxy-3-methylbutanoate. (R)-2,3-Dihydroxy-3-methylbutanoate + NADP+ <=> 3-Hydroxy-3-methyl-2-oxobutanoic acid + NADPH + H+ (R04440, EC 1.1.1.86). Catalysed by ketol-acid reductoisomerase: EH164_21625.
  Alternative to steps 2-3: (S)-2-Acetolactate => (R)-2,3-Dihydroxy-3-methylbutanoate. (R)-2,3-Dihydroxy-3-methylbutanoate + NADP+ <=> (S)-2-Acetolactate + NADPH + H+ (R04439, EC 1.1.1.86). Catalysed by ketol-acid reductoisomerase: EH164_21625.
Step 4: (R)-2,3-Dihydroxy-3-methylbutanoate <=> 3-Methyl-2-oxobutanoic acid. (R)-2,3-Dihydroxy-3-methylbutanoate <=> 3-Methyl-2-oxobutanoic acid + H2O (R04441, EC 4.2.1.9). Catalysed by dihydroxy-acid dehydratase: EH164_21640.
Step 5: 3-Methyl-2-oxobutanoic acid <=> L-Valine. L-Valine + 2-Oxoglutarate <=> 3-Methyl-2-oxobutanoic acid + L-Glutamate (R01214, EC 2.6.1.42). Catalysed by branched-chain amino acid aminotransferase: EH164_21645.
Step 6: New starting compound: 2-Oxobutanoate <=> (S)-2-Aceto-2-hydroxybutanoate. Pyruvate + 2-Oxobutanoate <=> (S)-2-Aceto-2-hydroxybutanoate + CO2 (R08648, EC 2.2.1.6). Catalysed by acetolactate synthase I/II/III large subunit: EH164_00135, alsS, EH164_18630, EH164_21655; acetolactate synthase I/III small subunit: EH164_00140, ilvN; acetolactate synthase II small subunit: EH164_21650.
Step 7: (S)-2-Aceto-2-hydroxybutanoate <=> (R)-3-Hydroxy-3-methyl-2-oxopentanoate (R05069, EC 1.1.1.86). Catalysed by ketol-acid reductoisomerase: EH164_21625.
Step 8: (R)-3-Hydroxy-3-methyl-2-oxopentanoate => (R)-2,3-Dihydroxy-3-methylpentanoate. (R)-2,3-Dihydroxy-3-methylpentanoate + NADP+ <=> (R)-3-Hydroxy-3-methyl-2-oxopentanoate + NADPH + H+ (R05068, EC 1.1.1.86). Catalysed by ketol-acid reductoisomerase: EH164_21625.
Step 9: (R)-2,3-Dihydroxy-3-methylpentanoate <=> (S)-3-Methyl-2-oxopentanoic acid. (R)-2,3-Dihydroxy-3-methylpentanoate <=> (S)-3-Methyl-2-oxopentanoic acid + H2O (R05070, EC 4.2.1.9). Catalysed by dihydroxy-acid dehydratase: EH164_21640.
Step 10: (S)-3-Methyl-2-oxopentanoic acid <=> L-Isoleucine. L-Isoleucine + 2-Oxoglutarate <=> (S)-3-Methyl-2-oxopentanoic acid + L-Glutamate (R02199, EC 2.6.1.42). Catalysed by branched-chain amino acid aminotransferase: EH164_21645.

## Reaction sequence 9 (genes listed for only part of it)
Step 1: L-Methionine <=> S-Adenosyl-L-methionine. Orthophosphate + Diphosphate + S-Adenosyl-L-methionine <=> ATP + L-Methionine + H2O (R00177, EC 2.5.1.6). Catalysed by S-adenosylmethionine synthetase: metK (EH164_03520).
Step 2: S-Adenosyl-L-methionine <=> S-Adenosylmethioninamine. S-Adenosyl-L-methionine + H+ <=> S-Adenosylmethioninamine + CO2 (R00178, EC 4.1.1.50). Catalysed by S-adenosylmethionine decarboxylase: EH164_18415.
Step 3: S-Adenosylmethioninamine <=> 5'-Methylthioadenosine. S-Adenosylmethioninamine + Putrescine <=> 5'-Methylthioadenosine + Spermidine (R01920, EC 2.5.1.16). Catalysed by spermidine synthase: EH164_18410.
Step 4: 5'-Methylthioadenosine <=> 5-Methylthio-D-ribose. 5'-Methylthioadenosine + H2O <=> Adenine + 5-Methylthio-D-ribose (R01401, EC 3.2.2.9). Catalysed by adenosylhomocysteine nucleosidase: mtnN (EH164_18255).
Step 5: 5-Methylthio-D-ribose <=> S-Methyl-5-thio-D-ribose 1-phosphate. ATP + 5-Methylthio-D-ribose <=> ADP + S-Methyl-5-thio-D-ribose 1-phosphate (R04143, EC 2.7.1.100). Catalysed by 5-methylthioribose kinase: EH164_16270.
  Alternative to steps 4-5: 5'-Methylthioadenosine <=> S-Methyl-5-thio-D-ribose 1-phosphate. 5'-Methylthioadenosine + Orthophosphate <=> Adenine + S-Methyl-5-thio-D-ribose 1-phosphate (R01402, EC 2.4.2.28). Catalysed by purine-nucleoside/S-methyl-5'-thioadenosine phosphorylase / adenosine deaminase: pgeF (EH164_05455).
Step 6: S-Methyl-5-thio-D-ribose 1-phosphate <=> S-Methyl-5-thio-D-ribulose 1-phosphate (R04420, EC 5.3.1.23). Catalysed by methylthioribose-1-phosphate isomerase: mtnA (EH164_16265).
Step 7: S-Methyl-5-thio-D-ribulose 1-phosphate <=> 2,3-Diketo-5-methylthiopentyl-1-phosphate. S-Methyl-5-thio-D-ribulose 1-phosphate <=> 2,3-Diketo-5-methylthiopentyl-1-phosphate + H2O (R07392, EC 4.2.1.109). Catalysed by methylthioribulose-1-phosphate dehydratase: EH164_16135.
Step 8: 2,3-Diketo-5-methylthiopentyl-1-phosphate <=> 2-Hydroxy-3-keto-5-methylthiopentenyl-1-phosphate. Reaction R07393. No gene is listed for this step.
Step 9: 2-Hydroxy-3-keto-5-methylthiopentenyl-1-phosphate <=> 1,2-Dihydroxy-5-(methylthio)pent-1-en-3-one. Reaction R07394. No gene is listed for this step.
  Alternative to steps 8-9: 2,3-Diketo-5-methylthiopentyl-1-phosphate <=> 1,2-Dihydroxy-5-(methylthio)pent-1-en-3-one. 2,3-Diketo-5-methylthiopentyl-1-phosphate + H2O <=> 1,2-Dihydroxy-5-(methylthio)pent-1-en-3-one + Orthophosphate (R07395, EC 3.1.3.77). Catalysed by enolase-phosphatase E1: mtnC (EH164_16140).
Step 10: 1,2-Dihydroxy-5-(methylthio)pent-1-en-3-one <=> 4-Methylthio-2-oxobutanoic acid. 1,2-Dihydroxy-5-(methylthio)pent-1-en-3-one + Oxygen <=> 4-Methylthio-2-oxobutanoic acid + Formate (R07364, EC 1.13.11.54). Catalysed by 1,2-dihydroxy-3-keto-5-methylthiopentene dioxygenase: EH164_16145.
Step 11: 4-Methylthio-2-oxobutanoic acid <=> L-Methionine. 4-Methylthio-2-oxobutanoic acid + L-Glutamate <=> L-Methionine + 2-Oxoglutarate (R07396, EC 2.6.1.57). Catalysed by aromatic-amino-acid transaminase: EH164_20725.

## Reaction sequence 10
Step 1: 5-Phospho-alpha-D-ribose 1-diphosphate <=> 1-(5-Phospho-D-ribosyl)-ATP. 1-(5-Phospho-D-ribosyl)-ATP + Diphosphate <=> ATP + 5-Phospho-alpha-D-ribose 1-diphosphate (R01071, EC 2.4.2.17). Catalysed by ATP phosphoribosyltransferase: EH164_08220.
Step 2: 1-(5-Phospho-D-ribosyl)-ATP <=> Phosphoribosyl-AMP. 1-(5-Phospho-D-ribosyl)-ATP + H2O <=> Phosphoribosyl-AMP + Diphosphate (R04035, EC 3.6.1.31). Catalysed by phosphoribosyl-AMP cyclohydrolase / phosphoribosyl-ATP pyrophosphohydrolase: EH164_08185.
Step 3: Phosphoribosyl-AMP <=> 5-(5-Phospho-D-ribosylaminoformimino)-1-(5-phosphoribosyl)-imidazole-4-carboxamide. Phosphoribosyl-AMP + H2O <=> 5-(5-Phospho-D-ribosylaminoformimino)-1-(5-phosphoribosyl)-imidazole-4-carboxamide (R04037, EC 3.5.4.19). Catalysed by phosphoribosyl-AMP cyclohydrolase / phosphoribosyl-ATP pyrophosphohydrolase: EH164_08185.
Step 4: 5-(5-Phospho-D-ribosylaminoformimino)-1-(5-phosphoribosyl)-imidazole-4-carboxamide <=> N-(5'-Phospho-D-1'-ribulosylformimino)-5-amino-1-(5''-phospho-D-ribosyl)-4-imidazolecarboxamide (R04640, EC 5.3.1.16). Catalysed by phosphoribosylformimino-5-aminoimidazole carboxamide ribotide isomerase: hisA (EH164_08195).
Step 5: N-(5'-Phospho-D-1'-ribulosylformimino)-5-amino-1-(5''-phospho-D-ribosyl)-4-imidazolecarboxamide <=> D-erythro-1-(Imidazol-4-yl)glycerol 3-phosphate. N-(5'-Phospho-D-1'-ribulosylformimino)-5-amino-1-(5''-phospho-D-ribosyl)-4-imidazolecarboxamide + L-Glutamine <=> D-erythro-1-(Imidazol-4-yl)glycerol 3-phosphate + 1-(5'-Phosphoribosyl)-5-amino-4-imidazolecarboxamide + L-Glutamate (R04558, EC 4.3.2.10). Catalysed by imidazole glycerol-phosphate synthase subunit HisF: hisF (EH164_08190); imidazole glycerol-phosphate synthase subunit HisH: hisH (EH164_08200).
Step 6: D-erythro-1-(Imidazol-4-yl)glycerol 3-phosphate <=> 3-(Imidazol-4-yl)-2-oxopropyl phosphate. D-erythro-1-(Imidazol-4-yl)glycerol 3-phosphate <=> 3-(Imidazol-4-yl)-2-oxopropyl phosphate + H2O (R03457, EC 4.2.1.19). Catalysed by imidazoleglycerol-phosphate dehydratase / histidinol-phosphatase: hisB (EH164_08205).
Step 7: 3-(Imidazol-4-yl)-2-oxopropyl phosphate <=> L-Histidinol phosphate. L-Histidinol phosphate + 2-Oxoglutarate <=> 3-(Imidazol-4-yl)-2-oxopropyl phosphate + L-Glutamate (R03243, EC 2.6.1.9). Catalysed by histidinol-phosphate aminotransferase: EH164_08210.
Step 8: L-Histidinol phosphate <=> L-Histidinol. L-Histidinol phosphate + H2O <=> L-Histidinol + Orthophosphate (R03013, EC 3.1.3.15). Catalysed by imidazoleglycerol-phosphate dehydratase / histidinol-phosphatase: hisB.
Step 9: L-Histidinol <=> L-Histidinal. L-Histidinol + NAD+ <=> L-Histidinal + NADH + H+ (R03012, EC 1.1.1.23). Catalysed by histidinol dehydrogenase: hisD (EH164_08215).
Step 10: L-Histidinal <=> L-Histidine. L-Histidinal + H2O + NAD+ <=> L-Histidine + NADH + H+ (R01163, EC 1.1.1.23). Catalysed by histidinol dehydrogenase: hisD.

## Reaction sequence 11
Step 1: UDP-N-acetyl-alpha-D-glucosamine <=> UDP-3-O-(3-hydroxytetradecanoyl)-N-acetylglucosamine. (3R)-3-Hydroxytetradecanoyl-[acyl-carrier protein] + UDP-N-acetyl-alpha-D-glucosamine <=> Acyl-carrier protein + UDP-3-O-(3-hydroxytetradecanoyl)-N-acetylglucosamine (R04567, EC 2.3.1.129). Catalysed by UDP-N-acetylglucosamine acyltransferase: EH164_18155.
Step 2: UDP-3-O-(3-hydroxytetradecanoyl)-N-acetylglucosamine <=> UDP-3-O-(3-hydroxytetradecanoyl)-D-glucosamine. UDP-3-O-(3-hydroxytetradecanoyl)-N-acetylglucosamine + H2O <=> UDP-3-O-(3-hydroxytetradecanoyl)-D-glucosamine + Acetate (R04587, EC 3.5.1.108). Catalysed by UDP-3-O-[3-hydroxymyristoyl] N-acetylglucosamine deacetylase: EH164_18540.
Step 3: UDP-3-O-(3-hydroxytetradecanoyl)-D-glucosamine <=> UDP-2,3-bis(3-hydroxytetradecanoyl)glucosamine. UDP-3-O-(3-hydroxytetradecanoyl)-D-glucosamine + (3R)-3-Hydroxytetradecanoyl-[acyl-carrier protein] <=> UDP-2,3-bis(3-hydroxytetradecanoyl)glucosamine + Acyl-carrier protein (R04550, EC 2.3.1.191). Catalysed by UDP-3-O-[3-hydroxymyristoyl] glucosamine N-acyltransferase: lpxD (EH164_18165).
Step 4: UDP-2,3-bis(3-hydroxytetradecanoyl)glucosamine <=> Lipid X. UDP-2,3-bis(3-hydroxytetradecanoyl)glucosamine + H2O <=> UMP + Lipid X (R04549, EC 3.6.1.54). Catalysed by UDP-2,3-diacylglucosamine hydrolase: lpxH (EH164_16525).
Step 5: UDP-2,3-bis(3-hydroxytetradecanoyl)glucosamine + Lipid X <=> Lipid A disaccharide. UDP-2,3-bis(3-hydroxytetradecanoyl)glucosamine + Lipid X <=> UDP + Lipid A disaccharide (R04606, EC 2.4.1.182). Catalysed by lipid-A-disaccharide synthase: EH164_18150.
Step 6: Lipid A disaccharide <=> 2,3,2'3'-Tetrakis(3-hydroxytetradecanoyl)-D-glucosaminyl-1,6-beta-D-glucosamine 1,4'-bisphosphate. ATP + Lipid A disaccharide <=> ADP + 2,3,2'3'-Tetrakis(3-hydroxytetradecanoyl)-D-glucosaminyl-1,6-beta-D-glucosamine 1,4'-bisphosphate (R04657, EC 2.7.1.130). Catalysed by tetraacyldisaccharide 4'-kinase: EH164_14605.
Step 7: 2,3,2'3'-Tetrakis(3-hydroxytetradecanoyl)-D-glucosaminyl-1,6-beta-D-glucosamine 1,4'-bisphosphate <=> 3-Deoxy-D-manno-octulosonyl-lipid IV(A). 2,3,2'3'-Tetrakis(3-hydroxytetradecanoyl)-D-glucosaminyl-1,6-beta-D-glucosamine 1,4'-bisphosphate + CMP-3-deoxy-D-manno-octulosonate <=> 3-Deoxy-D-manno-octulosonyl-lipid IV(A) + CMP (R04658, EC 2.4.99.12). Catalysed by 3-deoxy-D-manno-octulosonic-acid transferase: EH164_00495.
Step 8: 3-Deoxy-D-manno-octulosonyl-lipid IV(A) <=> KDO2-lipid IVA. 3-Deoxy-D-manno-octulosonyl-lipid IV(A) + CMP-3-deoxy-D-manno-octulosonate <=> KDO2-lipid IVA + CMP (R05074, EC 2.4.99.13). Catalysed by 3-deoxy-D-manno-octulosonic-acid transferase: EH164_00495.
Step 9: KDO2-lipid IVA <=> Lauroyl-KDO2-lipid IV(A). Dodecanoyl-[acyl-carrier protein] + KDO2-lipid IVA <=> Lauroyl-KDO2-lipid IV(A) + Acyl-carrier protein (R05146, EC 2.3.1.241). Catalysed by Kdo2-lipid IVA lauroyltransferase/acyltransferase: lpxL (EH164_13990).
Step 10: Lauroyl-KDO2-lipid IV(A) <=> KDO2-lipid A. Tetradecanoyl-[acp] + Lauroyl-KDO2-lipid IV(A) <=> KDO2-lipid A + Acyl-carrier protein (R05075, EC 2.3.1.243). Catalysed by lauroyl-Kdo2-lipid IVA myristoyltransferase: msbB (EH164_09445).

## Reaction sequence 12
Step 1: alpha-D-Glucose <=> alpha-D-Glucose 6-phosphate. ATP + alpha-D-Glucose <=> ADP + alpha-D-Glucose 6-phosphate (R01786, EC 2.7.1.2). Catalysed by glucokinase: EH164_06435.
Step 2: alpha-D-Glucose 6-phosphate <=> D-Fructose 6-phosphate. Reaction R13199 (EH164_20875), as in step 9 of reaction sequence 6.
Step 3: D-Fructose 6-phosphate <=> D-Fructose 1,6-bisphosphate. ATP + D-Fructose 6-phosphate <=> ADP + D-Fructose 1,6-bisphosphate (R00756, EC 2.7.1.11). Catalysed by 6-phosphofructokinase 1: pfkA (EH164_21910); 6-phosphofructokinase 2: EH164_12850.
Step 4: D-Fructose 1,6-bisphosphate <=> Glycerone phosphate + D-Glyceraldehyde 3-phosphate (R01068, EC 4.1.2.13). Catalysed by fructose-bisphosphate aldolase, class II: EH164_03565, EH164_20505; fructose-bisphosphate aldolase, class I: EH164_07860.
Step 5: Glycerone phosphate <=> D-Glyceraldehyde 3-phosphate. D-Glyceraldehyde 3-phosphate <=> Glycerone phosphate (R01015, EC 5.3.1.1). Catalysed by triosephosphate isomerase (TIM): EH164_21890.
Step 6: D-Glyceraldehyde 3-phosphate <=> 3-Phospho-D-glyceroyl phosphate. D-Glyceraldehyde 3-phosphate + Orthophosphate + NAD+ <=> 3-Phospho-D-glyceroyl phosphate + NADH + H+ (R01061, EC 1.2.1.12). Catalysed by glyceraldehyde 3-phosphate dehydrogenase (phosphorylating): gap (EH164_10085), EH164_13080.
Step 7: 3-Phospho-D-glyceroyl phosphate <=> 3-Phospho-D-glycerate. ATP + 3-Phospho-D-glycerate <=> ADP + 3-Phospho-D-glyceroyl phosphate (R01512, EC 2.7.2.3). Catalysed by phosphoglycerate kinase: EH164_03560.
Step 8: 3-Phospho-D-glycerate <=> 2-Phospho-D-glycerate. 2-Phospho-D-glycerate <=> 3-Phospho-D-glycerate (R01518, EC 5.4.2.11, 5.4.2.12). Catalysed by 2,3-bisphosphoglycerate-dependent phosphoglycerate mutase: EH164_15545; 2,3-bisphosphoglycerate-independent phosphoglycerate mutase: EH164_00590; 2,3-bisphosphoglycerate-dependent phosphoglycerate mutase: gpmB (EH164_18960).
Step 9: 2-Phospho-D-glycerate <=> Phosphoenolpyruvate. 2-Phospho-D-glycerate <=> Phosphoenolpyruvate + H2O (R00658, EC 4.2.1.11). Catalysed by enolase 1/2/3: EH164_17855.
Step 10: Phosphoenolpyruvate <=> Pyruvate. ATP + Pyruvate <=> ADP + Phosphoenolpyruvate (R00200, EC 2.7.1.40). Catalysed by pyruvate kinase: pyk (EH164_09450), pykF (EH164_12650).

## Reaction sequence 13
Step 1: L-Aspartate <=> 4-Phospho-L-aspartate. ATP + L-Aspartate <=> ADP + 4-Phospho-L-aspartate (R00480, EC 2.7.2.4). Catalysed by aspartate kinase: lysC (EH164_20885); bifunctional aspartokinase / homoserine dehydrogenase 1: EH164_18910; bifunctional aspartokinase / homoserine dehydrogenase 2: EH164_21795.
Step 2: 4-Phospho-L-aspartate <=> L-Aspartate 4-semialdehyde. L-Aspartate 4-semialdehyde + Orthophosphate + NADP+ <=> 4-Phospho-L-aspartate + NADPH + H+ (R02291, EC 1.2.1.11). Catalysed by aspartate-semialdehyde dehydrogenase: asd (EH164_20545).
Step 3: L-Aspartate 4-semialdehyde <=> (2S,4S)-4-Hydroxy-2,3,4,5-tetrahydrodipicolinate. L-Aspartate 4-semialdehyde + Pyruvate <=> (2S,4S)-4-Hydroxy-2,3,4,5-tetrahydrodipicolinate + H2O (R10147, EC 4.3.3.7). Catalysed by 4-hydroxy-tetrahydrodipicolinate synthase: EH164_00285, EH164_06080.
Step 4: (2S,4S)-4-Hydroxy-2,3,4,5-tetrahydrodipicolinate <=> 2,3,4,5-Tetrahydrodipicolinate. 2,3,4,5-Tetrahydrodipicolinate + NAD+ + H2O <=> (2S,4S)-4-Hydroxy-2,3,4,5-tetrahydrodipicolinate + NADH + H+ (R04198, EC 1.17.1.8). Catalysed by 4-hydroxy-tetrahydrodipicolinate reductase: EH164_18805. Alternatively: 2,3,4,5-Tetrahydrodipicolinate + NADP+ + H2O <=> (2S,4S)-4-Hydroxy-2,3,4,5-tetrahydrodipicolinate + NADPH + H+ (R04199, EC 1.17.1.8). Catalysed by 4-hydroxy-tetrahydrodipicolinate reductase: EH164_18805.
Step 5: 2,3,4,5-Tetrahydrodipicolinate <=> N-Succinyl-2-L-amino-6-oxoheptanedioate. Succinyl-CoA + 2,3,4,5-Tetrahydrodipicolinate + H2O <=> CoA + N-Succinyl-2-L-amino-6-oxoheptanedioate (R04365, EC 2.3.1.117). Catalysed by 2,3,4,5-tetrahydropyridine-2,6-dicarboxylate N-succinyltransferase: dapD (EH164_18230).
Step 6: N-Succinyl-2-L-amino-6-oxoheptanedioate <=> N-Succinyl-LL-2,6-diaminoheptanedioate. N-Succinyl-LL-2,6-diaminoheptanedioate + 2-Oxoglutarate <=> N-Succinyl-2-L-amino-6-oxoheptanedioate + L-Glutamate (R04475, EC 2.6.1.17). Catalysed by acetylornithine/N-succinyldiaminopimelate aminotransferase: EH164_01720.
Step 7: N-Succinyl-LL-2,6-diaminoheptanedioate <=> LL-2,6-Diaminoheptanedioate. N-Succinyl-LL-2,6-diaminoheptanedioate + H2O <=> Succinate + LL-2,6-Diaminoheptanedioate (R02734, EC 3.5.1.18). Catalysed by succinyl-diaminopimelate desuccinylase: EH164_06115.
Step 8: LL-2,6-Diaminoheptanedioate <=> meso-2,6-Diaminoheptanedioate (R02735, EC 5.1.1.7). Catalysed by diaminopimelate epimerase: EH164_21445.
Step 9: meso-2,6-Diaminoheptanedioate <=> L-Lysine. meso-2,6-Diaminoheptanedioate <=> L-Lysine + CO2 (R00451, EC 4.1.1.20). Catalysed by diaminopimelate decarboxylase: EH164_03955.

## Reaction sequence 14 (genes listed for only part of it)
Step 1: L-Aspartate <=> 4-Phospho-L-aspartate. Reaction R00480 (lysC, EH164_18910, EH164_21795), as in step 1 of reaction sequence 13.
Step 2: 4-Phospho-L-aspartate <=> L-Aspartate 4-semialdehyde. Reaction R02291 (asd), as in step 2 of reaction sequence 13.
Step 3: L-Aspartate 4-semialdehyde <=> L-Homoserine. L-Homoserine + NAD+ <=> L-Aspartate 4-semialdehyde + NADH + H+ (R01773, EC 1.1.1.3). Catalysed by bifunctional aspartokinase / homoserine dehydrogenase 1: EH164_18910; bifunctional aspartokinase / homoserine dehydrogenase 2: EH164_21795. Alternatively: L-Homoserine + NADP+ <=> L-Aspartate 4-semialdehyde + NADPH + H+ (R01775, EC 1.1.1.3). Catalysed by bifunctional aspartokinase / homoserine dehydrogenase 1: EH164_18910; bifunctional aspartokinase / homoserine dehydrogenase 2: EH164_21795.
Step 4: L-Homoserine <=> O-Succinyl-L-homoserine. Succinyl-CoA + L-Homoserine <=> CoA + O-Succinyl-L-homoserine (R01777, EC 2.3.1.46). Catalysed by homoserine O-succinyltransferase/O-acetyltransferase: EH164_20985.
Step 5: O-Succinyl-L-homoserine <=> L-Cystathionine. O-Succinyl-L-homoserine + L-Cysteine <=> L-Cystathionine + Succinate (R03260, EC 2.5.1.48). Catalysed by cystathionine gamma-synthase: EH164_21800.
Step 6: From the product of step 3: L-Homoserine <=> O-Phospho-L-homoserine. ATP + L-Homoserine <=> ADP + O-Phospho-L-homoserine (R01771, EC 2.7.1.39). Catalysed by homoserine kinase: EH164_18905.
Step 7: O-Phospho-L-homoserine <=> L-Cystathionine. Reaction R13363. No gene is listed for this step.
Step 8: L-Cystathionine <=> L-Homocysteine. L-Cystathionine + H2O <=> L-Homocysteine + Ammonia + Pyruvate (R01286, EC 4.4.1.13). Catalysed by cysteine-S-conjugate beta-lyase: EH164_03135; cysteine-S-conjugate beta-lyase: EH164_12410.
Step 9: L-Homocysteine <=> L-Methionine. 5-Methyltetrahydrofolate + L-Homocysteine <=> Tetrahydrofolate + L-Methionine (R00946, EC 2.1.1.13). Catalysed by 5-methyltetrahydrofolate--homocysteine methyltransferase: EH164_20950. Alternatively: 5-Methyltetrahydropteroyltri-L-glutamate + L-Homocysteine <=> Tetrahydropteroyltri-L-glutamate + L-Methionine (R04405, EC 2.1.1.14). Catalysed by 5-methyltetrahydropteroyltriglutamate--homocysteine methyltransferase: EH164_06625, EH164_21355.

## Reaction sequence 15
Step 1: Malonyl-[acyl-carrier protein] <=> Malonyl-[acp] methyl ester. S-Adenosyl-L-methionine + Malonyl-[acyl-carrier protein] <=> S-Adenosyl-L-homocysteine + Malonyl-[acp] methyl ester (R09543, EC 2.1.1.197). Catalysed by malonyl-CoA O-methyltransferase: bioC (EH164_15440).
Step 2: Malonyl-[acp] methyl ester <=> 3-Ketoglutaryl-[acp] methyl ester. Malonyl-[acp] methyl ester + Malonyl-[acyl-carrier protein] <=> 3-Ketoglutaryl-[acp] methyl ester + CO2 + Acyl-carrier protein (R10115, EC 2.3.1.179, 2.3.1.41). Catalysed by 3-oxoacyl-[acyl-carrier-protein] synthase I: EH164_06955; 3-oxoacyl-[acyl-carrier-protein] synthase II: EH164_13775, fabF, EH164_21605.
Step 3: 3-Ketoglutaryl-[acp] methyl ester <=> 3-Hydroxyglutaryl-[acp] methyl ester. 3-Ketoglutaryl-[acp] methyl ester + NADPH + H+ <=> 3-Hydroxyglutaryl-[acp] methyl ester + NADP+ (R10116, EC 1.1.1.100). Catalysed by 3-oxoacyl-[acyl-carrier protein] reductase: EH164_08775, fabG, EH164_14285, EH164_16310, EH164_21595.
Step 4: 3-Hydroxyglutaryl-[acp] methyl ester <=> Enoylglutaryl-[acp] methyl ester. 3-Hydroxyglutaryl-[acp] methyl ester <=> Enoylglutaryl-[acp] methyl ester + H2O (R10117, EC 4.2.1.59). Catalysed by 3-hydroxyacyl-[acyl-carrier-protein] dehydratase: EH164_18160.
Step 5: Enoylglutaryl-[acp] methyl ester <=> Glutaryl-[acp] methyl ester. Enoylglutaryl-[acp] methyl ester + NADPH + H+ <=> Glutaryl-[acp] methyl ester + NADP+ (R10118, EC 1.3.1.10). Catalysed by enoyl-[acyl-carrier protein] reductase I: fabI.
Step 6: Glutaryl-[acp] methyl ester <=> 3-Ketopimeloyl-[acp] methyl ester. Glutaryl-[acp] methyl ester + Malonyl-[acyl-carrier protein] <=> 3-Ketopimeloyl-[acp] methyl ester + CO2 + Acyl-carrier protein (R10119, EC 2.3.1.179, 2.3.1.41). Catalysed by 3-oxoacyl-[acyl-carrier-protein] synthase I: EH164_06955; 3-oxoacyl-[acyl-carrier-protein] synthase II: EH164_13775, fabF, EH164_21605.
Step 7: 3-Ketopimeloyl-[acp] methyl ester <=> 3-Hydroxypimeloyl-[acp] methyl ester. 3-Ketopimeloyl-[acp] methyl ester + NADPH + H+ <=> 3-Hydroxypimeloyl-[acp] methyl ester + NADP+ (R10120, EC 1.1.1.100). Catalysed by 3-oxoacyl-[acyl-carrier protein] reductase: EH164_08775, fabG, EH164_14285, EH164_16310, EH164_21595.
Step 8: 3-Hydroxypimeloyl-[acp] methyl ester <=> Enoylpimeloyl-[acp] methyl ester. 3-Hydroxypimeloyl-[acp] methyl ester <=> Enoylpimeloyl-[acp] methyl ester + H2O (R10121, EC 4.2.1.59). Catalysed by 3-hydroxyacyl-[acyl-carrier-protein] dehydratase: EH164_18160.
Step 9: Enoylpimeloyl-[acp] methyl ester <=> Pimeloyl-[acyl-carrier protein] methyl ester. Enoylpimeloyl-[acp] methyl ester + NADPH + H+ <=> Pimeloyl-[acyl-carrier protein] methyl ester + NADP+ (R10122, EC 1.3.1.10). Catalysed by enoyl-[acyl-carrier protein] reductase I: fabI.
Step 10: Pimeloyl-[acyl-carrier protein] methyl ester <=> Pimeloyl-[acyl-carrier protein]. Pimeloyl-[acyl-carrier protein] methyl ester + H2O <=> Pimeloyl-[acyl-carrier protein] + Methanol (R09725, EC 3.1.1.85). Catalysed by pimeloyl-[acyl-carrier protein] methyl ester esterase: bioH (EH164_01530).

## Reaction sequence 16
Step 1: GTP <=> 2,5-Diamino-6-(5-phospho-D-ribosylamino)pyrimidin-4(3H)-one. GTP + 4 H2O <=> Formate + 2,5-Diamino-6-(5-phospho-D-ribosylamino)pyrimidin-4(3H)-one + 2 Orthophosphate (R00425, EC 3.5.4.25). Catalysed by GTP cyclohydrolase II: ribA (EH164_10780).
Step 2: 2,5-Diamino-6-(5-phospho-D-ribosylamino)pyrimidin-4(3H)-one <=> 5-Amino-6-(5'-phosphoribosylamino)uracil. 2,5-Diamino-6-(5-phospho-D-ribosylamino)pyrimidin-4(3H)-one + H2O <=> 5-Amino-6-(5'-phosphoribosylamino)uracil + Ammonia (R03459, EC 3.5.4.26). Catalysed by diaminohydroxyphosphoribosylaminopyrimidine deaminase / 5-amino-6-(5-phosphoribosylamino)uracil reductase: ribD (EH164_17105).
Step 3: 5-Amino-6-(5'-phosphoribosylamino)uracil <=> 5-Amino-6-(5'-phospho-D-ribitylamino)uracil. 5-Amino-6-(5'-phospho-D-ribitylamino)uracil + NADP+ <=> 5-Amino-6-(5'-phosphoribosylamino)uracil + NADPH + H+ (R03458, EC 1.1.1.193). Catalysed by diaminohydroxyphosphoribosylaminopyrimidine deaminase / 5-amino-6-(5-phosphoribosylamino)uracil reductase: ribD.
Step 4: 5-Amino-6-(5'-phospho-D-ribitylamino)uracil <=> 5-Amino-6-(1-D-ribitylamino)uracil. 5-Amino-6-(5'-phospho-D-ribitylamino)uracil + H2O <=> 5-Amino-6-(1-D-ribitylamino)uracil + Orthophosphate (R07280, EC 3.1.3.104). Catalysed by FMN hydrolase / 5-amino-6-(5-phospho-D-ribitylamino)uracil phosphatase: yigB (EH164_21430).
Step 5: New starting compound: D-Ribulose 5-phosphate <=> L-3,4-Dihydroxybutan-2-one 4-phosphate. D-Ribulose 5-phosphate <=> L-3,4-Dihydroxybutan-2-one 4-phosphate + Formate (R07281, EC 4.1.99.12). Catalysed by 3,4-dihydroxy 2-butanone 4-phosphate synthase: ribB (EH164_02970).
Step 6: 5-Amino-6-(1-D-ribitylamino)uracil + L-3,4-Dihydroxybutan-2-one 4-phosphate <=> 6,7-Dimethyl-8-(D-ribityl)lumazine. 5-Amino-6-(1-D-ribitylamino)uracil + L-3,4-Dihydroxybutan-2-one 4-phosphate <=> 6,7-Dimethyl-8-(D-ribityl)lumazine + 2 H2O + Orthophosphate (R04457, EC 2.5.1.78). Catalysed by 6,7-dimethyl-8-ribityllumazine synthase: EH164_17100.
Step 7: 6,7-Dimethyl-8-(D-ribityl)lumazine <=> Riboflavin. 2 6,7-Dimethyl-8-(D-ribityl)lumazine <=> Riboflavin + 5-Amino-6-(1-D-ribitylamino)uracil (R00066, EC 2.5.1.9). Catalysed by riboflavin synthase: EH164_12620.
Step 8: Riboflavin <=> FMN. ATP + Riboflavin <=> ADP + FMN (R00549, EC 2.7.1.26). Catalysed by riboflavin kinase / FMN adenylyltransferase: EH164_18835.
Step 9: FMN <=> FAD. ATP + FMN <=> Diphosphate + FAD (R00161, EC 2.7.7.2). Catalysed by riboflavin kinase / FMN adenylyltransferase: EH164_18835.

## Reaction sequence 17
Step 1: Chorismate <=> Isochorismate (R01717, EC 5.4.4.2). Catalysed by isochorismate synthase: entC (EH164_16345); menaquinone-specific isochorismate synthase: menF (EH164_07220).

The pathway described above: Metabolic pathways - Kosakonia sp. CCTCC M2018092
KEGG pathway kot01100
